One subsystem of Generic genome-scale metabolic model of Homo sapiens (saracardoso/Metabolic_Models), a genome-scale metabolic model of Homo sapiens: 11 reactions and 8 genes.

1. HMR_4064, EC 3.1.3.74
   H2O + pyridoxal-phosphate => Pi + pyridoxal  (cytosol)
   Genes: SH3BP1 or ENSG00000100101 or PHOSPHO2 or PHOSPHO2-KLHL23 or PDXP
   Evidence: PMID 1322411, 14522954

2. HMR_4065, EC 2.7.1.35
   ATP + pyridoxal => ADP + H+ + pyridoxal-phosphate  (cytosol)
   Genes: PDXK
   Evidence: PMID 6088736

3. HMR_4071, EC 1.1.3.12, 1.4.3.5
   H2O2 + pyridoxal <=> O2 + pyridoxine  (cytosol)
   Genes: PNPO
   Evidence: PMID 6088736, 9601034

4. HMR_4066, EC 2.7.1.35
   ATP + pyridoxine => ADP + H+ + pyridoxine-phosphate  (cytosol)
   Genes: PDXK
   Evidence: PMID 6088736

5. HMR_4067, EC 1.4.3.5
   O2 + pyridoxine-phosphate => H2O2 + pyridoxal-phosphate  (cytosol)
   Genes: PNPO
   Evidence: PMID 6088736, 9601034

6. HMR_8725, EC 3.1.3.74
   H2O + pyridoxine-phosphate => Pi + pyridoxine  (cytosol)
   Genes: PHOSPHO2 or PDXP

7. HMR_8102, EC 1.2.3.1
   H2O + O2 + pyridoxal => 4-pyridoxate + H2O2  (cytosol)
   Genes: AOX1

8. HMR_4068, EC 2.7.1.35
   ATP + pyridoxamine => ADP + H+ + pyridoxamine-phosphate  (cytosol)
   Genes: PDXK
   Evidence: PMID 6088736

9. HMR_4069, EC 1.4.3.5
   H2O + O2 + pyridoxamine-phosphate => H+ + H2O2 + NH3 + pyridoxal-phosphate  (cytosol)
   Genes: PNPO
   Evidence: PMID 6088736, 9601034

10. HMR_8724, EC 3.1.3.74
   H2O + pyridoxamine-phosphate => Pi + pyridoxamine  (cytosol)
   Genes: PHOSPHO2 or PDXP

11. HMR_4070, EC 1.4.3.5
   H2O + O2 + pyridoxamine => H+ + H2O2 + NH3 + pyridoxal  (cytosol)
   Genes: PNPO
   Evidence: PMID 6088736, 9601034

Genes: SH3BP1, ENSG00000100101, PHOSPHO2, PHOSPHO2-KLHL23, PDXP, PDXK, PNPO, AOX1

Subsystem: Vitamin B6 metabolism